364_or_mb1_mdr_rdr_dp_mb2_lib_bz_fix (JorgeAEP/JorgeEspejel_MasterThesis): Carbohydrate Metabolism
Organism: an organism or community that the file does not name
4 reactions and 3 genes.
The model file names no subsystems; reactions are grouped by the subsystem or pathway that their identifiers have in BiGG, VMH, KEGG or MetaCyc, so a group may be only a fragment of its pathway.

1. Acetolactate decarboxylase (ACLDC), EC 4.1.1.5
   (S)-2-Acetolactate + H+ → R Acetoin + CO2  (cytosol)

2. N-acetyl-D-mannosamine kinase (AMANK_1)
   N-Acetyl-D-mannosamine + ATP → N-Acetyl-D-mannosamine 6-phosphate + ADP + H+  (cytosol)
   Genes: POLKBP_00615

3. Aldose 1-epimerase (GalMr), EC 5.1.3.3
   Alpha D-glucose ⇌ D-Glucose  (cytosol)
   Genes: POLKBP_01596

4. Salicylate NADH oxygen oxidoreductase 1-hydroxylating (SALCOD)
   2 H+ + NADH + O2 + Salicylate → CO2 + H2O + NAD+ + Catechol  (cytosol)
   Genes: POLKBP_01956